One subsystem of Path2Models BMID000000142749, a genome-scale metabolic model of Aciduliprofundum sp. (strain MAR08-339): 1 reaction and 2 genes.
The model assigns no subsystems; reactions are grouped by the KEGG pathway of their KEGG reaction, so a group may be only a fragment of its pathway. Arrows are two-way because the pipeline did not curate directions.

reaction | equation | compartment | EC | gene rule | PMID
sedoheptulose-7-phosphate:D-glyceraldehyde-3-phosphate glycolaldehydetransferase | sedoheptulose 7-phosphate(2-) + 1-deoxy-1-imino-D-erythrose 4-phosphate <-> 3-amino-3-deoxy-D-fructose 6-phosphate + D-ribose 5-phosphate | intracellular | 2.2.1.-, 2.2.1.1 | ACIM339_RS01700 [AciM339_0353] or ACIM339_RS01705 [AciM339_0354] | -

Genes: ACIM339_RS01700, ACIM339_RS01705

Subsystem: Biosynthesis of ansamycins